Gut microbiome atlas model msp_0668: Fructose and mannose metabolism
Organism: Coprococcus sp. CAG:782 (metagenomic species pangenome msp_0668)
8 reactions.
The model file names no subsystems; reactions are grouped by the subsystem or pathway that their identifiers have in BiGG, VMH, KEGG or MetaCyc, so a group may be only a fragment of its pathway.

reaction | equation | compartment | EC | gene rule | PMID
rxn00634: D-Glucitol:NAD+ 2-oxidoreductase | NAD + Sorbitol <-> NADH + H+ + D-Fructose | cytosol | 1.1.1.14, 1.1.1.15 | - | -
rxn06348: Protein-N(pai)-phosphohistidine:sugar N(pai)-phosphotransferase | H+ + D-Fructose + Protein N-pros-phosphohistidine -> D-fructose-1-phosphate + Protein histidine | cytosol | 2.7.1.69 | - | -
rxn01492: ATP:D-fructose-1-phosphate 6-phosphotransferase | ATP + D-fructose-1-phosphate -> ADP + D-fructose-1,6-bisphosphate | cytosol | 2.7.1.56 | - | -
rxn01870: D-Fructose 1-phosphate D-glyceraldehyde-3-phosphate-lyase | D-fructose-1-phosphate -> Glycerone-phosphate + D-Glyceraldehyde | cytosol | 4.1.2.13 | - | -
rxn02161: ATP:L-rhamnulose 1-phosphotransferase | ATP + L-Rhamnulose <-> ADP + L-Rhamnulose 1-phosphate | cytosol | 2.7.1.5 | - | -
rxn02319: ATP:L-fuculose 1-phosphotransferase | ATP + L-Fuculose -> ADP + L-Fuculose1-phosphate | cytosol | 2.7.1.51 | - | -
rxn02770: L-Rhamnofuranose:NAD+ 1-oxidoreductase | NAD + L-Rhamnofuranose <-> NADH + H+ + L-Rhamno-1,4-lactone | cytosol | 1.1.1.173 | - | -
rxn06201: Protein-N(pai)-phosphohistidine:sugar N(pai)-phosphotransferase | H+ + D-Mannose + Protein N-pros-phosphohistidine -> D-mannose-6-phosphate + Protein histidine | cytosol | 2.7.1.69 | - | -